One subsystem of AGORA2 Bacteroidales nov ERR2221200, a genome-scale metabolic model of Bacteroidales nov ERR2221200, version 2.01: 11 reactions and 10 genes.

reaction | equation | compartment | EC | gene rule | PMID
3-deoxy-D-arabino-heptulosonate 7-phosphate synthetase | D-Erythrose 4-phosphate + H2O + Phosphoenolpyruvate -> 2-Dehydro-3-deoxy-D-arabino-heptonate 7-phosphate + phosphate | cytosol | 4.1.2.15 | unknown genes and ERR2221200.contigs.RAST.CDS.649 | -
3-dehydroquinate synthase | 2-Dehydro-3-deoxy-D-arabino-heptonate 7-phosphate -> 3-Dehydroquinate + phosphate | cytosol | 4.2.3.4 | ERR2221200.contigs.RAST.CDS.1643 | -
3-dehydroquinate dehydratase, irreversible | 3-Dehydroquinate -> 3-Dehydroshikimate + H2O | cytosol | 4.2.1.10 | ERR2221200.contigs.RAST.CDS.783 | -
shikimate dehydrogenase | 3-Dehydroshikimate + H+ + NADPH <-> NADP+ + Shikimate | cytosol | 1.1.1.25 | ERR2221200.contigs.RAST.CDS.456 | -
shikimate kinase | ATP + Shikimate -> ADP + H+ + Shikimate 5-phosphate | cytosol | 2.7.1.71 | ERR2221200.contigs.RAST.CDS.2075 | -
3-phosphoshikimate 1-carboxyvinyltransferase | Phosphoenolpyruvate + Shikimate 5-phosphate <-> 5-O-(1-Carboxyvinyl)-3-phosphoshikimate + phosphate | cytosol | 2.5.1.19 | ERR2221200.contigs.RAST.CDS.608 | -
chorismate synthase | 5-O-(1-Carboxyvinyl)-3-phosphoshikimate -> chorismate + phosphate | cytosol | 4.2.3.5 | ERR2221200.contigs.RAST.CDS.1723 | -
chorismate mutase | chorismate -> Prephenate | cytosol | 5.4.99.5 | - | -
L-arogenate:2-oxoglutarate aminotransferase | L-Arogenate + Oxaloacetate <-> L-aspartate + Prephenate | cytosol | 2.6.1.57 | ERR2221200.contigs.RAST.CDS.650 | -
prephenate dehydratase | H+ + Prephenate -> CO2 + H2O + keto-phenylpyruvate | cytosol | 4.2.1.51 | ERR2221200.contigs.RAST.CDS.651 | -
Phenylalanine Transaminase | 2-Oxoglutarate + L-phenylalanine <-> L-glutamate + keto-phenylpyruvate | cytosol | 2.6.1.1, 2.6.1.42, 2.6.1.5, 2.6.1.57, 2.6.1.58, 2.6.1.9 | ERR2221200.contigs.RAST.CDS.650 or (ERR2221200.contigs.RAST.CDS.672 and unknown gene) | -

Genes: ERR2221200.contigs.RAST.CDS.1723, ERR2221200.contigs.RAST.CDS.649, ERR2221200.contigs.RAST.CDS.1643, ERR2221200.contigs.RAST.CDS.783, ERR2221200.contigs.RAST.CDS.650, ERR2221200.contigs.RAST.CDS.672, ERR2221200.contigs.RAST.CDS.651, ERR2221200.contigs.RAST.CDS.608, ERR2221200.contigs.RAST.CDS.456, ERR2221200.contigs.RAST.CDS.2075

Subsystem: Phenylalanine metabolism